One subsystem of iSlop (maureencarey/paradigm), a genome-scale metabolic model of an organism or community that the file does not name: 5 reactions.
The model file names no subsystems; reactions are grouped by the subsystem or pathway that their identifiers have in BiGG, VMH, KEGG or MetaCyc, so a group may be only a fragment of its pathway.

- 3-hydroxy-geranyl diphsophate + Isopentenyl diphosphate → 3-hydroxy-farnesyl diphosphate + Diphosphate in the cytoplasm. GRTT2, no gene assigned.
- 3-hydroxy-farnesyl diphosphate + Isopentenyl diphosphate → 3-hydroxy-geranylgeranyl diphosphate + Diphosphate in the cytoplasm. FRTT2, no gene assigned.
- 2,3-O-phytanyl-sn-glycero-1-phospho-myo-inositol + UDP-N-acetyl-D-glucosamine → N-Acetyl-D-glucosaminyl archaetidylinositol + H+ + UDP in the cytoplasm. AGAIAGT, no gene assigned.
- N-Acetyl-D-glucosaminyl archaetidylinositol + H2O → Acetate + Glucosaminyl archaetidyl-myo-inositol in the cytoplasm. AGAID, no gene assigned.
- CTP + H+ + 0.02 Phosphatidate (Saureus) → 0.02 CDPdiacylglycerol (Saureus) + Diphosphate in the cytoplasm. CDP-Diacylglycerol synthetase (Saureus), no gene assigned.

Subsystem: Lipid & Cell Wall Metabolism